One subsystem of Burkholderia.gladioli_15_model (LanCong07/maize), a genome-scale metabolic model of Burkholderia gladioli: 7 reactions and 1 gene.
The model file names no subsystems; reactions are grouped by the subsystem or pathway that their identifiers have in BiGG, VMH, KEGG or MetaCyc, so a group may be only a fragment of its pathway.

1. 3-hydroxyacyl-CoA dehydratase (3-hydroxyisobutyryl-CoA) (mitochondria), EC 4.2.1.17
   2-Methylprop-2-enoyl-CoA + H2O -> (S)-3-Hydroxyisobutyryl-CoA  (cytosol)

2. 2 Methylprop 2 enoyl CoA  2 Methylbut 2 enoyl CoA, EC 4.2.1.17
   Trans-2-Methylbut-2-enoyl-CoA + H2O -> (S)-3-Hydroxy-2-methylbutyryl-CoA  (cytosol)

3. 3 hydroxyacyl CoA dehydrogenase  2 Methylacetoacetyl CoA, EC 1.1.1.178, 1.1.1.35
   (S)-3-Hydroxy-2-methylbutyryl-CoA + NAD+ <-> 2-Methyl-3-acetoacetyl-CoA + H+ + NADH  (cytosol)

4. 2-Methylacetyl-CoA thiolase, EC 2.3.1.16, 2.3.1.9
   2-Methyl-3-acetoacetyl-CoA + CoA -> Acetyl-CoA + Propanoyl-CoA  (cytosol)

5. Methylcrotonoyl-CoA carboxylase, EC 6.4.1.4
   3-Methylbut-2-enoyl-CoA + ATP + Bicarbonate -> 3-Methylglutaconyl-CoA + ADP + H+ + Phosphate  (cytosol)
   Genes: bin1_SPAdes_re_assembly_contigs_fa_11

6. Methylglutaconyl-CoA hydratase, EC 4.2.1.18
   3-Methylglutaconyl-CoA + H2O <-> Hydroxymethylglutaryl CoA  (cytosol)

7. 2-oxoisovalerate dehydrogenase (acylating; 4-methyl-2-oxopentaoate), EC 1.2.1.25
   4-Methyl-2-oxopentanoate + CoA + NAD+ <-> CO2 + Isovaleryl-CoA + NADH  (cytosol)

Subsystem: Valine, leucine and isoleucine degradation